Starch and sucrose metabolism in Lactobacillus plantarum subsp plantarum P 8
Subsystem of AGORA2 Lactobacillus plantarum subsp plantarum P 8, a genome-scale metabolic model of Lactobacillus plantarum subsp plantarum P 8, version 2.01. It holds 19 reactions and 27 genes.
Reactions are grouped by the subsystem they have in other AGORA2 strains.

reaction | equation | compartment | EC | gene rule | PMID
DEXTRINASE: Maltodextrin glucosidase (dextrin) | Dextrin + 5 Water -> 6 D-glucose | cytoplasm | 3.2.1.20 | LBP_RS00795 or LBP_RS00695 or LBP_RS00780 | -
MLTP4: Maltose phosphorylase | Maltose + hydrogenphosphate <-> beta D-Glucose 1-phosphate + D-glucose | cytoplasm | 2.4.1.8 | (LBP_RS06480 or LBP_RS00735 or LBP_RS13880) and (WP_015639857.1 or LBP_RS06480 or WP_003645091.1 or LBP_RS00735 or WP_041142841.1 or LBP_RS13880) | -
TREGLUDR2: alpha,alpha-Trehalose:orthophosphate beta-D-glucosyltransferase | hydrogenphosphate + Trehalose <-> beta D-Glucose 1-phosphate + D-glucose | cytoplasm | 2.4.1.64 | (WP_041142841.1 or LBP_RS00735 or LBP_RS13880 or WP_015639857.1 or WP_003645091.1 or LBP_RS06480) and (LBP_RS13880 or LBP_RS00735 or LBP_RS06480) | -
S1FBFRCTSLT: Sucrose:sucrose 1F-beta-D-fructosyltransferase | 2 Sucrose <-> 1F-beta-D-Fructosylsucrose + D-glucose | cytoplasm | - | LBP_RS02220 or C7M33_RS08800 [WP_003640899.1] or LBP_RS11080 or WP_003645843.1 | -
FFSD: beta-fructofuranosidase | Water + Sucrose 6-phosphate -> D-Fructose + D-Glucose 6-phosphate | cytoplasm | 3.2.1.26 | - | -
TRE6PPGT: trehalose 6-phosphate:phosphate b-D-glucosyltransferase | hydrogenphosphate + alpha,alpha-Trehalose 6-phosphate <-> D-Glucose 1-phosphate + D-Glucose 6-phosphate | cytoplasm | 2.4.1.216 | LBP_RS00125 | -
G16BPS: 3 phospho D glyceroyl phosphate alpha D glucose 1 phosphate 6 phosphotransferase | 3-Phospho-D-glyceroyl phosphate + D-Glucose 1-phosphate <-> 3-Phospho-D-glycerate + Alpha-D-Glucose 1,6-bisphosphate | cytoplasm | - | LBP_RS07160 | -
GLCS1: glycogen synthase (ADPGlc) | ADP alpha-D-glucoside(2-) -> ADP + Glycogen + proton | cytoplasm | 2.4.1.21 | LBP_RS00100 | -
GLCP: glycogen phosphorylase | Glycogen + hydrogenphosphate -> D-Glucose 1-phosphate | cytoplasm | - | LBP_RS00105 | -
ISOMALT: Isomaltose 6-alpha-D-glucanohydrolase | Water + Isomaltose, Brachiose -> 2 D-glucose | cytoplasm | 3.2.1.10 | LBP_RS00695 or LBP_RS00780 or LBP_RS00795 | -
MALT6PH: maltose-6-phosphate hydrolase | Water + Maltose 6-phosphate -> D-Glucose 6-phosphate + D-glucose | cytoplasm | 3.2.1.122 | - | -
MLTG5: Maltodextrin glucosidase (maltoheptaose) | Water + maltoheptaose -> D-glucose + Maltohexaose | cytoplasm | 3.2.1.1 | LBP_RS00695 or LBP_RS00780 or LBP_RS00795 | -
MLTG4: Maltodextrin glucosidase (maltohexaose) | Water + Maltohexaose -> D-glucose + maltopentaose | cytoplasm | 3.2.1.1 | LBP_RS00795 or LBP_RS00780 or LBP_RS00695 | -
MLTG3: Maltodextrin glucosidase (maltopentaose) | Water + maltopentaose -> D-glucose + Maltotetraose | cytoplasm | 3.2.1.1 | LBP_RS00695 or LBP_RS00780 or LBP_RS00795 | -
MLTG2: Maltodextrin glucosidase (maltotetraose) | Water + Maltotetraose -> D-glucose + maltotriose | cytoplasm | 3.2.1.1 | LBP_RS00795 or LBP_RS00780 or LBP_RS00695 | -
MLTG1: Maltodextrin Glucosidase (Maltotriose) | Water + maltotriose -> D-glucose + Maltose | cytoplasm | 3.2.1.20 | LBP_RS00795 or LBP_RS00780 or LBP_RS00695 | -
MALT: Alpha-Glucosidase | Water + Maltose -> 2 D-glucose | cytoplasm | 3.2.1.20 | LBP_RS00780 or LBP_RS00695 or LBP_RS00795 or WP_003646347.1 or WP_016511889.1 or WP_003645670.1 or LBP_RS13895 or LBP_RS12825 | -
MALTATr: maltose O-acetyltransferase | Acetyl-CoA + Maltose <-> Acetyl-maltose + Coenzyme A | cytoplasm | 2.3.1.79 | WP_015640764.1 or WP_003644841.1 or LBP_RS11040 or WP_003644763.1 | -
TRE6PH: trehalose-6-phosphate hydrolase | Water + alpha,alpha-Trehalose 6-phosphate -> D-Glucose 6-phosphate + D-glucose | cytoplasm | 3.2.1.93 | LBP_RS01075 | -